One subsystem of Oscillatoria-nigro-viridis (paromita98/RECONSTRUCTION-OF-GENOME-SCALE-METABOLIC-MODEL), a genome-scale metabolic model of an organism or community that the file does not name: 17 reactions and 1 gene.

- Acyl-CoA + 2-Acyl-sn-glycerol 3-phosphate → H+ + CoA + 1,2-diacyl-sn-glycerol 3-phosphate in the cytosol. Acyl-CoA:2-acyl-sn-glycerol-3-phosphate O-acyltransferase (EC 2.3.1.51), encoded by NC_019729_1_2947721_2947161.
- H+ + Dodecanoyl-ACP + 1-dodecanoyl-sn-glycerol 3-phosphate → ACP + 1,2-didodecanoyl-sn-glycerol 3-phosphate in the cytosol. 1-tetradecanoyl-sn-glycerol 3-phosphate O-acyltransferase (n-C12:0) (EC 2.3.1.51), encoded by NC_019729_1_2947721_2947161.
- H+ + Myristoyl-ACP + 1-tetradecanoyl-sn-glycerol 3-phosphate ⇌ ACP + 1,2-ditetradecanoyl-sn-glycerol 3-phosphate in the cytosol. 1-tetradecanoyl-sn-glycerol 3-phosphate O-acyltransferase (n-C14:0) (EC 2.3.1.51), encoded by NC_019729_1_2947721_2947161.
- Tetradecenoyl-ACP + 1-tetradec-7-enoyl-sn-glycerol 3-phosphate → ACP + 1,2-ditetradec-7-enoyl-sn-glycerol 3-phosphate in the cytosol. 1-tetradec-7-enoyl-sn-glycerol 3-phosphate O-acyltransferase (n-C14:1) (EC 2.3.1.51), encoded by NC_019729_1_2947721_2947161.
- Palmitoyl-ACP + 1-hexadecanoyl-sn-glycerol 3-phosphate → ACP + 1,2-dihexadecanoyl-sn-glycerol 3-phosphate in the cytosol. 1-hexadecanoyl-sn-glycerol 3-phosphate O-acyltransferase (n-C16:0) (EC 2.3.1.51), encoded by NC_019729_1_2947721_2947161.
- Hexadecenoyl-ACP + 1-hexadec-9-enoyl-sn-glycerol 3-phosphate → ACP + 1,2-dihexadec-9-enoyl-sn-glycerol 3-phosphate in the cytosol. 1-hexadec-7-enoyl-sn-glycerol 3-phosphate O-acyltransferase (n-C16:1) (EC 2.3.1.51), encoded by NC_019729_1_2947721_2947161.
- H+ + Octadecanoyl-ACP + 1-octadecanoyl-sn-glycerol 3-phosphate → ACP + 1,2-dioctadecanoyl-sn-glycerol 3-phosphate in the cytosol. 1-octadecanoyl-sn-glycerol 3-phosphate O-acyltransferase (n-C18:0) (EC 2.3.1.51), encoded by NC_019729_1_2947721_2947161.
- Octadecenoyl-ACP + 1-octadec-11-enoyl-sn-glycerol 3-phosphate → ACP + 1,2-dioctadec-11-enoyl-sn-glycerol 3-phosphate in the cytosol. 1-octadec-7-enoyl-sn-glycerol 3-phosphate O-acyltransferase (n-C18:1) (EC 2.3.1.51), encoded by NC_019729_1_2947721_2947161.
- Palmitoyl-CoA + 1-hexadecanoyl-sn-glycerol 3-phosphate → CoA + 1,2-dihexadecanoyl-sn-glycerol 3-phosphate in the cytosol. palmitoyl-1-acylglycerol-3-phosphate O-acyltransferase (EC 2.3.1.51), encoded by NC_019729_1_2947721_2947161.
- H+ + Myristoyl-CoA + 1-tetradecanoyl-sn-glycerol 3-phosphate → CoA + 1,2-ditetradecanoyl-sn-glycerol 3-phosphate in the cytosol. myristoyl-1-acylglycerol-3-phosphate O-acyltransferase (EC 2.3.1.51), encoded by NC_019729_1_2947721_2947161.
- H+ + strcoa + 1-octadecanoyl-sn-glycerol 3-phosphate → CoA + 1,2-dioctadecanoyl-sn-glycerol 3-phosphate in the cytosol. stearoyl-1-acylglycerol-3-phosphate O-acyltransferase (EC 2.3.1.51), encoded by NC_019729_1_2947721_2947161.
- fa11coa + 1-isoheptadecanoyl-sn-glycerol 3-phosphate → H+ + CoA + 1,2-diisoheptadecanoyl-sn-glycerol 3-phosphate in the cytosol. isoheptadecanoyl-1-acylglycerol-3-phosphate O-acyltransferase (EC 2.3.1.51), encoded by NC_019729_1_2947721_2947161.
- fa12coa + 1-anteisoheptadecanoyl-sn-glycerol 3-phosphate → H+ + CoA + 1,2-dianteisoheptadecanoyl-sn-glycerol 3-phosphate in the cytosol. anteisoheptadecanoyl-1-acylglycerol-3-phosphate O-acyltransferase (EC 2.3.1.51), encoded by NC_019729_1_2947721_2947161.
- fa1coa + 1-isotetradecanoyl-sn-glycerol 3-phosphate → H+ + CoA + 1,2-diisotetradecanoyl-sn-glycerol 3-phosphate in the cytosol. isotetradecanoyl-1-acylglycerol-3-phosphate O-acyltransferase (EC 2.3.1.51), encoded by NC_019729_1_2947721_2947161.
- fa3coa + 1-isopentadecanoyl-sn-glycerol 3-phosphate → H+ + CoA + 1,2-diisopentadecanoyl-sn-glycerol 3-phosphate in the cytosol. isopentadecanoyl-1-acylglycerol-3-phosphate O-acyltransferase (EC 2.3.1.51), encoded by NC_019729_1_2947721_2947161.
- fa4coa + 1-anteisopentadecanoyl-sn-glycerol 3-phosphate → H+ + CoA + 1,2-dianteisopentadecanoyl-sn-glycerol 3-phosphate in the cytosol. anteisopentadecanoyl-1-acylglycerol-3-phosphate O-acyltransferase (EC 2.3.1.51), encoded by NC_019729_1_2947721_2947161.
- fa6coa + 1-isohexadecanoyl-sn-glycerol 3-phosphate → H+ + CoA + 1,2-diisohexadecanoyl-sn-glycerol 3-phosphate in the cytosol. isohexadecanoyl-1-acylglycerol-3-phosphate O-acyltransferase (EC 2.3.1.51), encoded by NC_019729_1_2947721_2947161.

Subsystem: stigma estolide biosynthesis